AGORA2 Escherichia coli 93 001: Pentose and glucuronate interconversions
Organism: Escherichia coli 93 001
27 reactions and 44 genes.

1. arabinose-5-phosphate isomerase, EC 5.3.1.13
   D-ribulose 5-phosphate(2-) <-> D-Arabinose 5-phosphate  (cytosol)
   Genes: EC93001_RS22160 or EC93001_RS20210

2. L-Arabitol:NAD+ 1-oxidoreductase
   L-arabinitol + NAD+ <-> L-arabinose + H+ + NADH  (cytosol)
   Genes: WP_001186359.1

3. L-arabinitol:NADP oxidoreductase, EC 1.1.1.21
   L-arabinitol + NADP+ <-> L-arabinose + H+ + NADPH  (cytosol)
   Genes: WP_001186359.1

4. L-arabinose isomerase, EC 5.3.1.4
   L-arabinose <-> L-Ribulose  (cytosol)
   Genes: (EC93001_RS01565 or WP_000151715.1) or (WP_001170658.1 or EC93001_RS15830 or EC93001_RS15920 or EC93001_RS13055)

5. altronate hydrolase, EC 4.2.1.7
   D-Altronate -> 2-Dehydro-3-deoxy-D-gluconate + H2O  (cytosol)
   Genes: EC93001_RS21615 or WP_001199352.1

6. 2-dehydro-3-deoxygluconokinase, EC 2.7.1.178, 2.7.1.45
   2-Dehydro-3-deoxy-D-gluconate + ATP -> 2-Dehydro-3-deoxy-D-gluconate 6-phosphate + ADP + H+  (cytosol)
   Genes: EC93001_RS23895

7. 2-deoxy-D-gluconate 3-dehydrogenase
   2-Dehydro-3-deoxy-D-gluconate + NAD+ <-> 2,5-Diketo-3-deoxy-D-gluconate + H+ + NADH  (cytosol)
   Genes: WP_000603526.1 or EC93001_RS20205

8. 2-deoxy-D-gluconate 3-dehydrogenase
   2-Deoxy-D-gluconate + NAD+ <-> 3-Dehydro-2-deoxy-D-gluconate + H+ + NADH  (cytosol)
   Genes: EC93001_RS20205 or WP_000603526.1

9. D ribose aldose ketose isomerase
   D-ribose <-> D-ribulose  (cytosol)
   Genes: EC93001_RS11040

10. L-Galactono-1,4-lactone:oxygen 3-oxidoreductase
   L-Galactono-1,4-lactone + O2 <-> L-ascorbate + Hydrogen peroxide + H+  (cytosol)
   Genes: WP_000853959.1

11. D-Galactono-1,4-lactone hydroxyacylhydrolase
   gamma-D-Galactonolactone + H2O <-> D-Galactonate + H+  (cytosol)
   Genes: WP_000635546.1

12. ATP:D-galacturonate 1-phosphotransferase
   ATP + D-Galacturonate <-> ADP + D-Galacturonate 1-phosphate  (cytosol)
   Genes: WP_001295424.1

13. glucuronate isomerase (D-glucuronate), EC 5.3.1.12
   D-glucuronate <-> D-Fructuronate  (cytosol)
   Genes: EC93001_RS21620 or WP_000187445.1

14. Mannonate oxidoreductase, EC 1.1.1.57
   D-Mannonate + NAD+ <-> D-Fructuronate + H+ + NADH  (cytosol)
   Genes: (EC93001_RS28340 or EC93001_RS12480) or WP_000208194.1

15. glucuronate isomerase (D-galacturonate), EC 5.3.1.12
   D-Galacturonate <-> D-Tagaturonate  (cytosol)
   Genes: WP_000187445.1 or EC93001_RS21620

16. tagaturonate reductase, EC 1.1.1.58
   D-Altronate + NAD+ <-> H+ + NADH + D-Tagaturonate  (cytosol)
   Genes: WP_000854633.1 or EC93001_RS12355

17. 3-keto-L-gulonate 6-phosphate decarboxylase, EC 4.1.1.85
   3-keto-L-gulonate-6-phosphate + H+ -> CO2 + L-Xylulose 5-phosphate  (cytosol)
   Genes: EC93001_RS27760

18. L-ribulose-5-phosphate 3-epimerase, EC 5.1.3.22, 5.-.-.-
   L-Ribulose 5-phosphate <-> L-Xylulose 5-phosphate  (cytosol)
   Genes: 1005481.3.4262_38.peg or 1005481.3.5186_37.peg

19. lacaldehyde reductase (R-propane-1,2-diol forming), EC 1.1.1.77
   H+ + (R)-lactaldehyde + NADH <-> (R)-propane-1,2-diol + NAD+  (cytosol)
   Genes: EC93001_RS19985 or WP_000013588.1

20. Lacaldehyde reductase (R-propane-1,2-diol forming), NADPH, EC 1.1.1.21
   H+ + (R)-lactaldehyde + NADPH <-> (R)-propane-1,2-diol + NADP+  (cytosol)
   Genes: WP_001186359.1

21. D-mannonate hydrolyase, EC 4.2.1.8
   D-Mannonate -> 2-Dehydro-3-deoxy-D-gluconate + H2O  (cytosol)
   Genes: EC93001_RS28335 or WP_000438581.1

22. ATP:D-ribulose-5-phosphate 1-phosphotransferase, EC 2.7.1.19
   ATP + D-ribulose 5-phosphate(2-) <-> ADP + H+ + D-Ribulose 1,5-bisphosphate  (cytosol)
   Genes: WP_001274677.1 or EC93001_RS01155

23. L-ribulose-phosphate 4-epimerase, EC 5.1.3.4
   L-Ribulose 5-phosphate <-> D-xylulose 5-phosphate(2-)  (cytosol)
   Genes: EC93001_RS01560 or WP_000888654.1

24. Rhamnulokinase, EC 2.7.1.5
   ATP + L-xylulose <-> ADP + H+ + L-Xylulose 1-phosphate  (cytosol)
   Genes: EC93001_RS26185 or WP_000144081.1

25. UDP-glucose 4,6-hydro-lyase (UDP-4-dehydro-6-deoxy-D-glucose-forming)
   UDPglucose <-> H2O + UDP-4-dehydro-6-deoxy-D-glucose  (cytosol)
   Genes: EC93001_RS28335 or WP_000438581.1

26. UDPglucoseNAD+ oxidoreductase, EC 1.1.1.22
   H2O + 2 NAD+ + UDPglucose <-> 3 H+ + 2 NADH + UDP-D-glucuronate  (cytosol)
   Genes: WP_000704871.1 or EC93001_RS15805

27. xylose isomerase, EC 5.3.1.5
   aldehydo-D-xylose <-> D-xylulose  (cytosol)
   Genes: (WP_001149589.1 or EC93001_RS24140) or (EC93001_RS26860 or WP_000789986.1)

Genes: EC93001_RS22160, EC93001_RS20210, WP_001186359.1, EC93001_RS21615, WP_001199352.1, EC93001_RS01565, WP_000151715.1, WP_001170658.1, EC93001_RS15830, EC93001_RS15920, EC93001_RS13055, EC93001_RS23895, WP_000603526.1, EC93001_RS20205, EC93001_RS11040, WP_000853959.1, WP_000635546.1, WP_001295424.1, EC93001_RS21620, WP_000187445.1, EC93001_RS27760, EC93001_RS19985, WP_000013588.1, EC93001_RS28340, EC93001_RS12480, WP_000208194.1, EC93001_RS28335, WP_000438581.1, WP_001274677.1, EC93001_RS01155, 1005481.3.4262_38.peg, 1005481.3.5186_37.peg, EC93001_RS01560, WP_000888654.1, EC93001_RS26185, WP_000144081.1, WP_000854633.1, EC93001_RS12355, WP_000704871.1, EC93001_RS15805, WP_001149589.1, EC93001_RS24140, EC93001_RS26860, WP_000789986.1